Salinibacter ruber DSM 13855 SEED model (ModelSEED/ProjectNotebooks): MLST
Organism: Salinibacter ruber DSM 13855
3 reactions and 2 genes.

1. ATP:(d)GMP phosphotransferase (rxn01509), EC 2.7.4.8
   ATP + dGMP ⇌ ADP + dGDP  (cytosol)
   Genes: peg.27

2. ATP:(d)GMP phosphotransferase (rxn00239), EC 2.7.4.8
   ATP + GMP ⇌ ADP + GDP  (cytosol)
   Genes: peg.27

3. D-Glyceraldehyde-3-phosphate ketol-isomerase (rxn00747), EC 5.3.1.1
   Glyceraldehyde3-phosphate ⇌ Glycerone-phosphate  (cytosol)
   Genes: peg.1800

Genes: peg.27, peg.1800